Starch and sucrose metabolism in Burkholderia gladioli
Subsystem of KBase model GCF_000959725.1, a genome-scale metabolic model of Burkholderia gladioli. It holds 9 reactions and 8 genes.
The model file names no subsystems; reactions are grouped by the subsystem or pathway that their identifiers have in BiGG, VMH, KEGG or MetaCyc, so a group may be only a fragment of its pathway.

- Maltose <-> TRHL in the cytosol. Maltose alpha-D-glucosylmutase (EC 5.4.99.16), encoded by BM43_RS03420. KEGG R06218.
- H2O + TRHL <-> 2 D-Glucose in the cytosol. alpha,alpha-Trehalose glucohydrolase (EC 3.2.1.28), encoded by BM43_RS10550. KEGG R06103.
- Maltose + Maltotetraose <-> D-Glucose + Maltopentaose in the cytosol. Amylomaltase (maltotetraose) (EC 2.4.1.25, 2.4.1.8, 3.2.1.20), encoded by BM43_RS37415.
- Maltose + Maltopentaose <-> D-Glucose + Maltohexaose in the cytosol. Amylomaltase (maltopentaose) (EC 2.4.1.25, 2.4.1.8, 3.2.1.20), encoded by BM43_RS37415.
- Maltose + Amylotriose <-> D-Glucose + Maltotetraose in the cytosol. Amylomaltase (maltotriose) (EC 2.4.1.25, 2.4.1.8, 3.2.1.20), encoded by BM43_RS37415.
- H2O + CELB -> 2 beta-D-Glucose in the cytosol. cellobiose glucohydrolase (EC 3.2.1.21), encoded by BM43_RS37150 and BM43_RS12120. KEGG R06092.
- H2O + Trehalose 6-phosphate -> Phosphate + TRHL in the cytosol. Trehalose-6-phosphate phosphohydrolase (EC 3.1.3.12), encoded by BM43_RS03485 and BM43_RS29000. KEGG R06228.
- beta-D-Glucose 1-phosphate <-> beta-D-Glucose 6-phosphate in the cytosol. beta-D-Glucose 1-phosphate 1,6-phosphomutase (EC 5.4.2.6), encoded by BM43_RS05890. KEGG R02728.
- H2O + CELB -> 2 D-Glucose in the cytosol. cellobiose glucohydrolase (EC 3.2.1.21, 3.2.1.74), encoded by BM43_RS37150 and BM43_RS12120. KEGG R06104.

Genes: BM43_RS37415, BM43_RS03420, BM43_RS37150, BM43_RS12120, BM43_RS03485, BM43_RS29000, BM43_RS05890, BM43_RS10550